Vibrio-natriegens-CCUG16371-LB (27410/27410-2020-group-project-group-7_vibrio-natriegens): Aromatic Compounds Degradation, B Ketoadipate pathway
Organism: Vibrio natriegens
13 reactions and 14 genes.
The model file names no subsystems; reactions are grouped by the subsystem or pathway that their identifiers have in BiGG, VMH, KEGG or MetaCyc, so a group may be only a fragment of its pathway.

- 4-Hydroxybenzoate + H+ + NADPH + O2 => H2O + NADP+ + 3,4-Dihydroxybenzoate in the cytosol. 4 hydroxybenzoate NADPHoxygen oxidoreductase  3 hydroxylating (EC 1.14.13.33), encoded by WP_065303408.1.
- O2 + 3,4-Dihydroxybenzoate => 2 H+ + Cis,cis-Butadiene-1,2,4-tricarboxylate in the cytosol. Protocatechuate 3 4 dioxygenase (EC 1.13.11.3), encoded by WP_065303674.1.
- H+ + Cis,cis-Butadiene-1,2,4-tricarboxylate => 4-Carboxymuconolactone in the cytosol. MUCCY kt (EC 5.5.1.2), no gene assigned.
- H+ + 4-Carboxymuconolactone => CO2 + 5-Oxo-4,5-dihydrofuran-2-acetate in the cytosol. 4CMLCL kt (EC 4.1.1.44), encoded by WP_065297246.1.
- Mucolactone <=> 5-Oxo-4,5-dihydrofuran-2-acetate in the cytosol. Mucolactone isomerase (EC 5.3.3.4), encoded by WP_014233845.1.
- H2O + 5-Oxo-4,5-dihydrofuran-2-acetate => H+ + 3-Oxoadipate in the cytosol. 3-oxoadipate enol-lactone hydrolase (EC 3.1.1.24), encoded by WP_014231330.1 or WP_065303377.1.
- Succinyl-CoA + 3-Oxoadipate => 3-Oxoadipyl-CoA + Succinate in the cytosol. 3-oxoadipate CoA-transferase (EC 2.8.3.6), no gene assigned.
- H+ + NADH + O2 + Benzoate => NAD+ + Cis-1,2-Dihydroxycyclohexa-3,5-diene-1-carboxylate in the cytosol. Benzoate 1,2-dioxygenase (EC 1.14.12.10), encoded by (WP_014233848.1 and WP_065300942.1) or (WP_014233848.1 and WP_065300942.1 and WP_065303382.1).
- NAD+ + Cis-1,2-Dihydroxycyclohexa-3,5-diene-1-carboxylate => CO2 + NADH + Catechol in the cytosol. 1,2-dihydrodihydroxybenzoate dehydrogenase (EC 1.3.1.25), encoded by WP_065300943.1.
- O2 + Catechol => 2 H+ + Cis,cis-Muconate in the cytosol. Catechol 1,2-dioxygenase; (EC 1.13.11.1), encoded by WP_065303381.1.
- H+ + Cis,cis-Muconate <=> Mucolactone in the cytosol. Muconate cycloisomerase (EC 5.5.1.1), encoded by WP_065300937.1.
- 3-Dehydroshikimate => H2O + 3,4-Dihydroxybenzoate in the cytosol. Dehydroshikimate dehydratase (EC 4.2.1.118), encoded by WP_020334238.1.
- H+ + NADH + O2 + Vanillate => Formaldehyde + H2O + NAD+ + 3,4-Dihydroxybenzoate in the cytosol. Vanillateoxygen oxidoreductase  demethylating (EC 1.14.13.82), encoded by WP_020335375.1.

Genes: WP_065297246.1, WP_065303408.1, WP_014233848.1, WP_065300942.1, WP_065303382.1, WP_065300943.1, WP_065303381.1, WP_020334238.1, WP_065300937.1, WP_014233845.1, WP_014231330.1, WP_065303377.1, WP_065303674.1, WP_020335375.1